Pyrimidine metabolism in an organism or community that the file does not name
Subsystem of SRR9220738.asm1 (Gibbons-Lab/2021_microbiome_course_data), a genome-scale metabolic model of an organism or community that the file does not name. It holds 4 reactions and 3 genes.
The model file names no subsystems; reactions are grouped by the subsystem or pathway that their identifiers have in BiGG, VMH, KEGG or MetaCyc, so a group may be only a fragment of its pathway.

1. DCTP deaminase, EC 3.5.4.13
   CTP + H2O + H+ => Ammonium + UTP  (cytosol)
   Genes: k141_16_5
   Rhea 30335, 30336; KEGG R00568; MetaNetX MNXR97202

2. RNTR4_2
   Reduced FMN + UTP => DUTP + FMN C17H19N4O9P + H2O  (cytosol)
   Genes: k141_12_15

3. Pyruvate kinase(5), EC 2.7.1.40
   H+ + IDP + Phosphoenolpyruvate => ITP + Pyruvate  (cytosol)
   Genes: k141_35_230
   KEGG R00724; MetaNetX MNXR103374

4. RNTR3_2
   CTP + Reduced FMN => DCTP + FMN C17H19N4O9P + H2O  (cytosol)
   Genes: k141_12_15

Genes: k141_16_5, k141_35_230, k141_12_15